AGORA2 Streptococcus agalactiae LMG 15090: Vitamin B2 metabolism
Organism: Streptococcus agalactiae LMG 15090
13 reactions and 15 genes.

reaction | equation | compartment | EC | gene rule | PMID
DB4PS: 3,4-Dihydroxy-2-butanone-4-phosphate synthase | D-ribulose 5-phosphate(2-) → 3,4-dihydroxy-2-butanone 4-phosphate + Formate + proton | cytosol | 4.1.99.12 | 1105276.3.1483_6.peg | -
RBFSa: riboflavin synthase | 4-(1-D-Ribitylamino)-5-aminouracil + 3,4-dihydroxy-2-butanone 4-phosphate → 6,7-Dimethyl-8-(1-D-ribityl)lumazine + 2 Water + hydrogenphosphate | cytosol | 2.5.1.9 | 1105276.3.1484_8.peg | -
RBFSb: riboflavin synthase | 2 6,7-Dimethyl-8-(1-D-ribityl)lumazine → 4-(1-D-Ribitylamino)-5-aminouracil + Riboflavin | cytosol | 2.5.1.9 | 1105276.3.1482_10.peg | -
RBFK: Riboflavin Kinase | ATP + Riboflavin → ADP + FMN + proton | cytosol | 2.7.1.26 | 1105276.3.1906_19_17.peg | -
FMNAT: FMN Adenylyltransferase | ATP + FMN + proton → Flavin adenine dinucleotide oxidized + Diphosphate | cytosol | 2.7.7.2 | 1105276.3.1906_19_17.peg | -
FMNRx: FMN reductase | FMN + proton + Nicotinamide adenine dinucleotide - reduced → Reduced FMN + Nicotinamide adenine dinucleotide | cytosol | 1.5.1.29 | WP_000766632.1 or WP_000673643.1 | -
DHPPDA2: diaminohydroxyphosphoribosylaminopryrimidine deaminase (25drapp) | 2,5-Diamino-6-(ribosylamino)-4-(3H)-pyrimidinone 5-phosphate + Water + proton → 5-Amino-6-(5-phosphoribosylamino)uracil + Ammonium | cytosol | 3.5.4.26 | 1105276.3.1481_2_5.peg | -
APRAUR: 5-amino-6-(5-phosphoribosylamino)uracil reductase | 5-Amino-6-(5-phosphoribosylamino)uracil + proton + Nicotinamide adenine dinucleotide phosphate - reduced → 5-Amino-6-(5-phosphoribitylamino)uracil + Nicotinamide adenine dinucleotide phosphate | cytosol | 1.1.1.193 | 1105276.3.1481_2_5.peg | -
PMDPHT: pyrimidine phosphatase | 5-Amino-6-(5-phosphoribitylamino)uracil + Water → 4-(1-D-Ribitylamino)-5-aminouracil + hydrogenphosphate | cytosol | 3.1.3.- | - | -
GTPCII: GTP cyclohydrolase II | GTP + 3 Water → 2,5-Diamino-6-hydroxy-4-(5-phosphoribosylamino)-pyrimidine + Formate + 2 proton + Diphosphate | cytosol | 3.5.4.25 | 1105276.3.1483_6.peg | -
DHPPDA: diaminohydroxyphosphoribosylaminopyrimidine deaminase | 2,5-Diamino-6-hydroxy-4-(5-phosphoribosylamino)-pyrimidine + Water + proton → 5-Amino-6-(5-phosphoribosylamino)uracil + Ammonium | cytosol | 3.5.4.26 | SAG0086_RS113770 and SAG0086_RS113770 | -
GTPDPK: GTP diphosphokinase | ATP + GTP → AMP + Guanosine 3-diphosphate 5-triphosphate + proton | cytosol | 2.7.6.5 | SAG0086_RS119440 or (SAG0086_RS112585 or WP_000449636.1 or QOR44_RS09180 or WP_000061342.1 or SAG0086_RS111315) | -
NTD5_a: 5-Nucleotidase (dTMP) | Water + NMN → hydrogenphosphate + N-Ribosylnicotinamide | cytosol | 3.1.3.35, 3.1.3.5, 3.1.3.89 | SAG0086_RS112565 | -